Nitrogen metabolism in an organism or community that the file does not name
Subsystem of bin2.mdl (vicru93/Community-scale-metabolic-modelling-in-AD), a genome-scale metabolic model of an organism or community that the file does not name. It holds 3 reactions and 10 genes.
The model file names no subsystems; reactions are grouped by the subsystem or pathway that their identifiers have in BiGG, VMH, KEGG or MetaCyc, so a group may be only a fragment of its pathway.

reaction | equation | compartment | EC | gene rule | PMID
rxn00109_c0: ammonia:NAD+ oxidoreductase | H2O + NAD + NH3 <-> NADH + 2 H+ + Hydroxylamine | cytosol | 1.7.99.1, 1.7.1.10 | bin2_SPAdes_re-assembly_contigs.fa_assembly.RAST.CDS.592_mRNA and bin2_SPAdes_re-assembly_contigs.fa_assembly.RAST.CDS.592 and bin2_SPAdes_re-assembly_contigs.fa_assembly.RAST.CDS.380 and bin2_SPAdes_re-assembly_contigs.fa_assembly.RAST.CDS.380_mRNA | -
rxn06874_c0: reduced ferredoxin:dinitrogen oxidoreductase (ATP-hydrolysing) | 16 H2O + 16 ATP + N2 + 8 Reducedferredoxin -> 16 ADP + 16 Phosphate + 2 NH3 + 6 H+ + 8 Oxidizedferredoxin + H2 | cytosol | 1.18.6.1 | bin2_SPAdes_re-assembly_contigs.fa_assembly.RAST.CDS.203 and bin2_SPAdes_re-assembly_contigs.fa_assembly.RAST.CDS.200 and bin2_SPAdes_re-assembly_contigs.fa_assembly.RAST.CDS.199 and bin2_SPAdes_re-assembly_contigs.fa_assembly.RAST.CDS.200_mRNA and bin2_SPAdes_re-assembly_contigs.fa_assembly.RAST.CDS.199_mRNA and bin2_SPAdes_re-assembly_contigs.fa_assembly.RAST.CDS.203_mRNA | -
rxn05064_c0: carbamate hydro-lyase | 2 H+ + Carbamate -> CO2 + NH3 | cytosol | 4.2.1.104, 3.5.1.110 | - | -